Others in Bacteroides sp. 1_1_30
Subsystem of AGORA 1.03 Bacteroides sp. 1_1_30, a genome-scale metabolic model of Bacteroides sp. 1_1_30. It holds 3 reactions and 3 genes.

1. NADPH protein-disulfide oxidoreductase
   NADP+ + Protein dithiol <=> H+ + NADPH + Protein disulfide  (cytosol)
   Genes: 457387.3.peg.2919 or 457387.3.peg.512

2. RE3351C
   5-Hydroxyisourate + H2O <=> (R)-Allantoin + CO2  (cytosol)

3. Peptide-methionine thioredoxin-disulfide S-oxidoreductase
   H2O + Peptide-L-methionine + Oxidized thioredoxin <=> Peptide-L-methionine (R)-S-oxide + Reduced thioredoxin  (cytosol)
   Genes: 457387.3.peg.4416